One subsystem of Path2Models BMID000000142090, a genome-scale metabolic model of Ralstonia solanacearum (strain Po82): 4 reactions and 5 genes.
The model assigns no subsystems; reactions are grouped by the KEGG pathway of their KEGG reaction, so a group may be only a fragment of its pathway. Arrows are two-way because the pipeline did not curate directions.

1. L-Phenylalanine:2-oxoglutarate aminotransferase, EC 2.6.1.1, 2.6.1.24, 2.6.1.42, 2.6.1.5, 2.6.1.57, 2.6.1.58, 2.6.1.60, 2.6.1.7, 2.6.1.9
   2-oxoglutarate + L-phenylalanine ⇌ keto-phenylpyruvate + L-glutamate  (intracellular)
   Genes: RSPO_c02359 or RSPO_c00550 or RSPO_c02453 or RSPO_m00774
   KEGG R00694

2. L-phenylalanine:pyruvate aminotransferase, EC 2.6.1.58
   pyruvate + L-phenylalanine ⇌ keto-phenylpyruvate + L-alanine zwitterion  (intracellular)
   Genes: RSPO_c00550 or RSPO_c02359 or RSPO_c02453 or RSPO_m00774
   KEGG R00692

3. primary-amine oxidase, EC 1.4.3.21, 1.4.3.6
   H(+) + NH4(+) + 1-methylpyrrolinium + hydrogen peroxide ⇌ H(+) + N-methylputrescinium(2+) + dioxygen  (intracellular)
   Genes: RSPO_m00628
   KEGG R04027

4. primary-amine oxidase, EC 1.4.3.21
   H(+) + H2O + dioxygen + cadaverine ⇌ H(+) + NH4(+) + hydrogen peroxide + 5-aminopentanal  (intracellular)
   Genes: RSPO_m00628
   KEGG R06740

Genes: RSPO_c02359, RSPO_c00550, RSPO_c02453, RSPO_m00774, RSPO_m00628

Subsystem: Tropane, piperidine and pyridine alkaloid biosynthesis